Reactions with no subsystem in an organism or community that the file does not name (part 2 of 16)
Subsystem of gmx (ericamanga/SoybeanSeedModel), a genome-scale metabolic model of an organism or community that the file does not name. It holds 2664 reactions and 6118 genes.

151. acetoacetyl-[acyl-carrier protein] reductase (RXN_9514_p)
   NADPH + H+ + an acetoacetyl-[acp] => NADP + a (R)-3-hydroxybutanoyl-[acp]  (plastid)

152. (3R)-3-hydroxybutanoyl-[acyl-carrier-protein] hydratase (4_2_1_58_RXN_p)
   a (R)-3-hydroxybutanoyl-[acp] => H2O + a crotonyl-[acp]  (plastid)
   Genes: GLYMA.15G052500 or GLYMA.08G073900 or GLYMA.08G179900 or GLYMA.05G118800 or GLYMA.05G118900

153. crotonyl-[acp] reductase (RXN_9657_p)
   H+ + NADH + a crotonyl-[acp] => NAD+ + a butyryl-[acp]  (plastid)
   Genes: GLYMA.12G027300 or GLYMA.11G101400 or GLYMA.08G345900 or GLYMA.18G156100

154. 3-oxo-hexanoyl-[acyl-carrier protein] synthase (RXN_9516_p)
   H+ + a malonyl-[acp] + a butyryl-[acp] => CARBON-DIOXIDE_p + a holo-[acyl-carrier protein] + a 3-oxo-hexanoyl-[acp]  (plastid)
   Genes: GLYMA.05G129600 or GLYMA.08G084300 or GLYMA.18G270400

155. 3-hydroxyhexanoyl-[acyl-carrier protein] reductase (RXN_9518_p)
   NADPH + H+ + a 3-oxo-hexanoyl-[acp] => NADP + an (R)-3-hydroxyhexanoyl-[acp]  (plastid)

156. 3-hydroxyhexanoyl-[acyl-carrier protein] dehydratase (RXN_9520_p)
   an (R)-3-hydroxyhexanoyl-[acp] => H2O + a trans hex-2-enoyl-[acp]  (plastid)

157. trans hex-2-enoyl-[acp]-reductase (RXN_9658_p)
   H+ + NADH + a trans hex-2-enoyl-[acp] => NAD+ + a hexanoyl-[acyl-carrier-protein]  (plastid)
   Genes: GLYMA.12G027300 or GLYMA.11G101400 or GLYMA.08G345900 or GLYMA.18G156100

158. 3-oxo-octanoyl-[acyl-carrier protein] synthase (RXN_9523_p)
   H+ + a malonyl-[acp] + a hexanoyl-[acyl-carrier-protein] => CARBON-DIOXIDE_p + a holo-[acyl-carrier protein] + a 3-oxo-octanoyl-[acp]  (plastid)
   Genes: GLYMA.05G129600 or GLYMA.08G084300 or GLYMA.18G270400

159. 3-oxo-octanoyl-[acyl-carrier protein] reductase (RXN_9524_p)
   NADPH + H+ + a 3-oxo-octanoyl-[acp] => NADP + a (R)-3-hydroxyoctanoyl-[acp]  (plastid)

160. 3-hydroxyoctanoyl-[acyl-carrier-protein] dehydratase (4_2_1_59_RXN_p)
   a (R)-3-hydroxyoctanoyl-[acp] => H2O + a trans oct-2-enoyl-[acp]  (plastid)

161. trans oct-2-enoyl-[acp] reductase (RXN_9659_p)
   H+ + NADH + a trans oct-2-enoyl-[acp] => NAD+ + an octanoyl-[acp]  (plastid)
   Genes: GLYMA.12G027300 or GLYMA.11G101400 or GLYMA.08G345900 or GLYMA.18G156100

162. 3-oxo-decanoyl-[acyl-carrier protein] synthase (RXN_9527_p)
   H+ + a malonyl-[acp] + an octanoyl-[acp] => CARBON-DIOXIDE_p + a holo-[acyl-carrier protein] + a 3-oxo-decanoyl-[acp]  (plastid)
   Genes: GLYMA.05G129600 or GLYMA.08G084300 or GLYMA.18G270400

163. 3-oxo-decanoyl-[acyl-carrier protein] reductase (RXN_9528_p)
   NADPH + H+ + a 3-oxo-decanoyl-[acp] => NADP + an (R)-3-hydroxydecanoyl-[acp]  (plastid)

164. 3-hydroxydecanoyl-[acyl-carrier-protein] dehydratase (RXN_9655_p)
   an (R)-3-hydroxydecanoyl-[acp] => H2O + a trans-delta;2-decenoyl-[acp]  (plastid)

165. trans-delta;2-decenoyl-[acp]-reductase (RXN_9660_p)
   H+ + NADH + a trans-delta;2-decenoyl-[acp] => NAD+ + a decanoyl-[acp]  (plastid)
   Genes: GLYMA.12G027300 or GLYMA.11G101400 or GLYMA.08G345900 or GLYMA.18G156100

166. 3-oxo-dodecanoyl-[acyl-carrier protein] synthase (RXN_9531_p)
   H+ + a malonyl-[acp] + a decanoyl-[acp] => CARBON-DIOXIDE_p + a holo-[acyl-carrier protein] + a 3-oxo-dodecanoyl-[acp]  (plastid)
   Genes: GLYMA.05G129600 or GLYMA.08G084300 or GLYMA.18G270400

167. 3-oxo-dodecanoyl-[acyl-carrier protein] reductase (RXN_9532_p)
   NADPH + H+ + a 3-oxo-dodecanoyl-[acp] => NADP + a (R)-3-hydroxydodecanoyl-[acp]  (plastid)

168. 3-hydroxydodecanoyl-[acyl-carrier protein] dehydratase (RXN_9533_p)
   a (R)-3-hydroxydodecanoyl-[acp] => H2O + a trans dodec-2-enoyl-[acp]  (plastid)

169. trans dodec-2-enoyl-[acp] reductase (RXN_9661_p)
   H+ + NADH + a trans dodec-2-enoyl-[acp] => NAD+ + a dodecanoyl-[acp]  (plastid)
   Genes: GLYMA.12G027300 or GLYMA.11G101400 or GLYMA.08G345900 or GLYMA.18G156100

170. 3_1_2_21_RXN_p
   H2O + a dodecanoyl-[acp] => H+ + a holo-[acyl-carrier protein] + ddca  (plastid)

171. beta;-ketoacyl-acyl-carrier-protein synthase I (RXN_9535_p)
   H+ + a malonyl-[acp] + a dodecanoyl-[acp] => CARBON-DIOXIDE_p + a holo-[acyl-carrier protein] + a 3-oxo-myristoyl-[acp]  (plastid)
   Genes: GLYMA.05G129600 or GLYMA.08G084300 or GLYMA.18G270400

172. 3-oxo-meristoyl-[acyl-carrier protein] reductase (RXN_9536_p)
   NADPH + H+ + a 3-oxo-myristoyl-[acp] => NADP + an (3R)-3-hydroxymyristoyl-[acp]  (plastid)

173. 3-hydroxymyristoyl-[acyl-carrier protein] dehydratase (RXN_9537_p)
   an (3R)-3-hydroxymyristoyl-[acp] => H2O + a trans tetradec-2-enoyl-[acp]  (plastid)

174. trans tetradec-2-enoyl-[acp] reductase (RXN_9662_p)
   H+ + NADH + a trans tetradec-2-enoyl-[acp] => NAD+ + a myristoyl-[acp]  (plastid)
   Genes: GLYMA.12G027300 or GLYMA.11G101400 or GLYMA.08G345900 or GLYMA.18G156100

175. RXN_10727_p
   H2O + a myristoyl-[acp] => H+ + a holo-[acyl-carrier protein] + CPD-7836_p  (plastid)
   Genes: GLYMA.03G002300

176. 3-oxo-palmitoyl-[acyl-carrier protein] synthase (RXN_9539_p)
   H+ + a malonyl-[acp] + a myristoyl-[acp] => CARBON-DIOXIDE_p + a holo-[acyl-carrier protein] + a 3-oxo-palmitoyl-[acp]  (plastid)
   Genes: GLYMA.05G129600 or GLYMA.08G084300 or GLYMA.18G270400

177. 3-oxo-palmitoyl-[acyl-carrier protein] reductase (RXN_9540_p)
   NADPH + H+ + a 3-oxo-palmitoyl-[acp] => NADP + an (R)-3-hydroxypalmitoyl-[acp]  (plastid)

178. 3-hydroxypalmitoyl-[acyl-carrier-protein] dehydratase (4_2_1_61_RXN_p)
   an (R)-3-hydroxypalmitoyl-[acp] => H2O + a trans hexadecenoyl-[acp]  (plastid)

179. trans hexadecenoyl-[acp] reductase (RXN_9663_p)
   H+ + NADH + a trans hexadecenoyl-[acp] => NAD+ + a palmitoyl-[acp]  (plastid)
   Genes: GLYMA.12G027300 or GLYMA.11G101400 or GLYMA.08G345900 or GLYMA.18G156100

180. RXN-9549 (RXN_9549_p)
   H2O + a palmitoyl-[acp] => H+ + a holo-[acyl-carrier protein] + Palmitate  (plastid)
   Genes: GLYMA.03G002300

181. RXN_9632_p
   H+ + malonyl-CoA + a palmitoyl-[acp] => CARBON-DIOXIDE_p + coenzyme A + 3-oxo-stearoyl-ACPs_p  (plastid)

182. RXN_9633_p
   NADPH + H+ + 3-oxo-stearoyl-ACPs_p => NADP + R-3-hydroxystearoyl-ACPs_p  (plastid)

183. RXN_9634_p
   R-3-hydroxystearoyl-ACPs_p => H2O + Octadec-2-enoyl-ACPs_p  (plastid)

184. RXN_9635_p
   H+ + NADH + Octadec-2-enoyl-ACPs_p => NAD+ + Stearoyl-ACPs_p  (plastid)
   Genes: GLYMA.12G027300 or GLYMA.11G101400 or GLYMA.08G345900 or GLYMA.18G156100

185. RXN_7903_p
   2 a reduced ferredoxin + 2 H+ + oxygen + Stearoyl-ACPs_p => 2 an oxidized ferredoxin + 2 H2O + Oleoyl-ACPs_p  (plastid)

186. 3_1_2_14_RXN_p
   H2O + Oleoyl-ACPs_p => H+ + a holo-[acyl-carrier protein] + OLEATE-CPD_p  (plastid)
   Genes: GLYMA.08G349200 or GLYMA.17G120400 or GLYMA.06G168000 or GLYMA.05G012300 or GLYMA.04G151600 or GLYMA.06G168100 or GLYMA.06G211300 or GLYMA.04G197400 or GLYMA.20G122900 or GLYMA.04G197500 or GLYMA.10G268200 or GLYMA.18G167300

187. Linoleoyl_ACP_desaturase_p
   2 a reduced ferredoxin + 2 H+ + Oleoyl-ACPs_p + oxygen => 2 an oxidized ferredoxin + 2 H2O + Linoleoyl-ACPs_p  (plastid)

188. Linoleoyl-ACP-hydrolase (Linoleoyl_ACP_hydrolase_p)
   H2O + Linoleoyl-ACPs_p => H+ + a holo-[acyl-carrier protein] + Linoleate  (plastid)

189. RXN_9548_p
   H2O + Stearoyl-ACPs_p => H+ + a holo-[acyl-carrier protein] + stearate  (plastid)

190. RXN-7678 (RXN_7678_NAD_p)
   NADH + CHLOROPHYLL-B_p => NAD+ + 71-hydroxychlorophyll a  (plastid)
   Genes: GLYMA.15G215900 or GLYMA.07G085700 or GLYMA.09G191200

191. FPPSYN-RXN (FPPSYN_RXN_p)
   DELTA3-ISOPENTENYL-PP_p + geranyl diphosphate => diphosphate + (2E,6E)-farnesyl diphosphate  (plastid)
   Genes: GLYMA.09G015600 or GLYMA.20G047100 or GLYMA.04G177500 or GLYMA.15G121400 or GLYMA.11G197200

192. GPPSYN-RXN (GPPSYN_RXN_p)
   DELTA3-ISOPENTENYL-PP_p + dimethylallyl diphosphate => diphosphate + geranyl diphosphate  (plastid)
   Genes: GLYMA.11G151600 or GLYMA.09G015600 or GLYMA.02G171800 or GLYMA.05G100400 or GLYMA.17G166000 or GLYMA.20G047100 or GLYMA.04G177500 or GLYMA.15G121400 or GLYMA.11G197200

193. IPPISOM-RXN (IPPISOM_RXN_p)
   DELTA3-ISOPENTENYL-PP_p <=> dimethylallyl diphosphate  (plastid)
   Genes: GLYMA.13G072500 or GLYMA.09G250200 or GLYMA.18G242300

194. ISPH2-RXN (ISPH2_RXN_NAD_p)
   H+ + NADH + 1-hydroxy-2-methyl-2-(E)-butenyl 4-diphosphate => NAD+ + H2O + DELTA3-ISOPENTENYL-PP_p  (plastid)
   Genes: GLYMA.12G046000 or GLYMA.11G120900

195. RXN0-884 (RXN0_884_NADP_p)
   NADPH + H+ + 1-hydroxy-2-methyl-2-(E)-butenyl 4-diphosphate => NADP + H2O + dimethylallyl diphosphate  (plastid)
   Genes: GLYMA.12G046000 or GLYMA.11G120900

196. RXN0-884 (RXN0_884_NAD_p)
   H+ + NADH + 1-hydroxy-2-methyl-2-(E)-butenyl 4-diphosphate => NAD+ + H2O + dimethylallyl diphosphate  (plastid)
   Genes: GLYMA.12G046000 or GLYMA.11G120900

197. PYRUVATEORTHOPHOSPHATE-DIKINASE-RXN (PYRUVATEORTHOPHOSPHATE_DIKINASE_RXN_p)
   phosphate + ATP + Pyruvate => H+ + AMP + phosphoenolpyruvate + diphosphate  (plastid)
   Genes: GLYMA.17G020600 or GLYMA.07G253700 or GLYMA.06G252400

198. 2.5.1.19-RXN (2_5_1_19_RXN_p)
   phosphoenolpyruvate + shikimate 3-phosphate => phosphate + 5-enolpyruvyl-shikimate 3-phosphate  (plastid)
   Genes: GLYMA.03G027400 or GLYMA.01G139600

199. CHORISMATE-SYNTHASE-RXN (CHORISMATE_SYNTHASE_RXN_p)
   5-enolpyruvyl-shikimate 3-phosphate => phosphate + chorismate  (plastid)
   Genes: GLYMA.10G211400 or GLYMA.20G179500

200. PABASYN-RXN (PABASYN_RXN_p)
   L-glutamine + chorismate => L-glutamate + 4-amino-4-deoxychorismate  (plastid)
   Genes: GLYMA.10G211600 or GLYMA.20G179400

201. ADCLY-RXN (ADCLY_RXN_p)
   4-amino-4-deoxychorismate => H+ + Pyruvate + P-AMINO-BENZOATE_p  (plastid)
   Genes: GLYMA.04G081000 or GLYMA.06G082700 or GLYMA.12G226400 or GLYMA.13G274400 or GLYMA.17G190800

202. 2PGADEHYDRAT-RXN (2PGADEHYDRAT_RXN_p)
   2-phospho-D-glycerate <=> H2O + phosphoenolpyruvate  (plastid)
   Genes: GLYMA.15G235300 or GLYMA.19G068500 or GLYMA.04G157000 or GLYMA.03G190500 or GLYMA.19G190900 or GLYMA.02G304200 or GLYMA.15G207600 or GLYMA.04G144300 or GLYMA.14G009600 or GLYMA.04G173400 or GLYMA.09G153900 or GLYMA.06G208200 or GLYMA.16G204600

203. DAHPSYN-RXN (DAHPSYN_RXN_p)
   H2O + phosphoenolpyruvate + D-erythrose 4-phosphate => phosphate + 3-deoxy-D-arabino-heptulosonate-7-phosphate  (plastid)
   Genes: GLYMA.06G101700 or GLYMA.14G176600 or GLYMA.02G208400 or GLYMA.15G054700

204. 3-DEHYDROQUINATE-SYNTHASE-RXN (3_DEHYDROQUINATE_SYNTHASE_RXN_p)
   3-deoxy-D-arabino-heptulosonate-7-phosphate => phosphate + 3-dehydroquinate  (plastid)
   Genes: GLYMA.01G164300 or GLYMA.11G078700

205. 3-DEHYDROQUINATE-DEHYDRATASE-RXN (3_DEHYDROQUINATE_DEHYDRATASE_RXN_p)
   3-dehydroquinate => H2O + 3-dehydroshikimate  (plastid)
   Genes: GLYMA.03G242400 or GLYMA.19G239800 or GLYMA.20G230300 or GLYMA.01G082200 or GLYMA.08G264000

206. SHIKIMATE-5-DEHYDROGENASE-RXN (SHIKIMATE_5_DEHYDROGENASE_RXN_p)
   NADPH + H+ + 3-dehydroshikimate => NADP + shikimate  (plastid)
   Genes: GLYMA.19G239800 or GLYMA.20G230300 or GLYMA.03G242400 or GLYMA.01G082200 or GLYMA.08G264000

207. SHIKIMATE-KINASE-RXN (SHIKIMATE_KINASE_RXN_p)
   ATP + shikimate => H+ + shikimate 3-phosphate + ADP  (plastid)
   Genes: GLYMA.18G121700 or GLYMA.06G146600 or GLYMA.04G219200 or GLYMA.08G141500 or GLYMA.05G183700 or GLYMA.04G219300

208. PEPDEPHOS-RXN (PEPDEPHOS_RXN_p)
   H+ + phosphoenolpyruvate + ADP => ATP + Pyruvate  (plastid)
   Genes: GLYMA.10G227800 or GLYMA.20G189300 or GLYMA.10G141600 or GLYMA.20G136200 or GLYMA.12G072800 or GLYMA.10G201100 or GLYMA.08G226500 or GLYMA.07G224800 or GLYMA.10G065000 or GLYMA.02G165300 or GLYMA.10G178900 or GLYMA.13G061000 or GLYMA.16G152300 or GLYMA.02G071000 or GLYMA.13G149800 or GLYMA.05G000700 or GLYMA.16G173100 or GLYMA.01G200200 or GLYMA.20G211200 or GLYMA.02G071100 or GLYMA.10G255100 or GLYMA.09G126300 or GLYMA.20G164500 or GLYMA.03G189700 or GLYMA.20G024800 or GLYMA.19G000700 or GLYMA.02G165000 or GLYMA.19G190100 or GLYMA.11G041900 or GLYMA.05G095000 or GLYMA.05G098000

209. RXN0-2382 (RXN0_2382_p)
   L-Serine + indole => H2O + L-Tryptophan  (plastid)
   Genes: GLYMA.19G042400 or GLYMA.08G312300 or GLYMA.13G049500 or GLYMA.18G102800 or GLYMA.11G003500 or GLYMA.19G160800 or GLYMA.03G158400 or GLYMA.09G101000

210. SERINE-O-ACETTRAN-RXN (SERINE_O_ACETTRAN_RXN_p)
   acetyl-CoA + L-Serine => coenzyme A + O-acetyl-L-serine  (plastid)
   Genes: GLYMA.02G299100 or GLYMA.02G042000 or GLYMA.16G027700 or GLYMA.16G118800 or GLYMA.17G208800 or GLYMA.11G084100 or GLYMA.18G188200 or GLYMA.07G058800 or GLYMA.01G160000 or GLYMA.18G080000 or GLYMA.14G014700 or GLYMA.08G327400

211. PHOSGLYPHOS-RXN (PHOSGLYPHOS_RXN_p)
   ATP + 3-phospho-D-glycerate <=> 1,3-bisphospho-D-glycerate + ADP  (plastid)
   Genes: GLYMA.15G262100 or GLYMA.13G045400 or GLYMA.08G165500 or GLYMA.19G049700 or GLYMA.08G165400 or GLYMA.15G261900

212. 1.2.1.13-RXN (1_2_1_13_RXN_p)
   NADPH + H+ + 1,3-bisphospho-D-glycerate => NADP + D-glyceraldehyde 3-phosphate + phosphate  (plastid)
   Genes: GLYMA.16G044900 or GLYMA.19G106800 or GLYMA.16G150200 or GLYMA.02G068800 or GLYMA.04G015900 or GLYMA.12G161000 or GLYMA.06G015900 or GLYMA.01G051800

213. 1TRANSKETO-RXN (1TRANSKETO_RXN_p)
   D-glyceraldehyde 3-phosphate + D-sedoheptulose 7-phosphate <=> D-xylulose 5-phosphate + D-ribose 5-phosphate  (plastid)
   Genes: GLYMA.10G293500 or GLYMA.20G243500 or GLYMA.11G118700 or GLYMA.01G120200 or GLYMA.03G027500

214. PRPPSYN-RXN (PRPPSYN_RXN_p)
   D-ribose 5-phosphate + ATP => H+ + AMP + 5-phospho-alpha;-D-ribose 1-diphosphate  (plastid)
   Genes: GLYMA.01G026800 or GLYMA.17G153200 or GLYMA.18G107000 or GLYMA.05G070500 or GLYMA.02G038000 or GLYMA.07G122000 or GLYMA.03G100800 or GLYMA.08G309300

215. RIB5PISOM-RXN (RIB5PISOM_RXN_p)
   D-ribose 5-phosphate <=> D-ribulose 5-phosphate  (plastid)
   Genes: GLYMA.09G030500 or GLYMA.15G136200 or GLYMA.19G243000 or GLYMA.20G125200 or GLYMA.08G214700 or GLYMA.10G265400 or GLYMA.03G246300 or GLYMA.19G243800

216. PHOSPHORIBULOKINASE-RXN (PHOSPHORIBULOKINASE_RXN_p)
   ATP + D-ribulose 5-phosphate => H+ + ADP + D-ribulose-1,5-bisphosphate  (plastid)
   Genes: GLYMA.01G010200 or GLYMA.09G210900

217. RXN-961 (RXN_961_p)
   oxygen + D-ribulose-1,5-bisphosphate => 2 H+ + 3-phospho-D-glycerate + 2-phosphoglycolate  (plastid)

218. GPH-RXN (GPH_RXN_p)
   H2O + 2-phosphoglycolate => phosphate + Glycolate  (plastid)
   Genes: GLYMA.09G247900 or GLYMA.18G244900 or GLYMA.15G121300 or GLYMA.09G015500

219. RIBULP3EPIM-RXN (RIBULP3EPIM_RXN_p)
   D-ribulose 5-phosphate <=> D-xylulose 5-phosphate  (plastid)
   Genes: GLYMA.19G088400 or GLYMA.05G025300 or GLYMA.16G059000 or GLYMA.17G101700

220. D-Fructose 6-phosphate:D-glyceraldehyde-3-phosphate glycolaldehyde transferase (2TRANSKETO_RXN_p)
   D-xylulose 5-phosphate + D-erythrose 4-phosphate <=> D-glyceraldehyde 3-phosphate + beta;-D-fructofuranose 6-phosphate  (plastid)

221. 6PFRUCTPHOS-RXN (6PFRUCTPHOS_RXN_p)
   ATP + beta;-D-fructofuranose 6-phosphate => H+ + ADP + fructose 1,6-bisphosphate  (plastid)
   Genes: GLYMA.06G243200 or GLYMA.09G161200 or GLYMA.14G073100 or GLYMA.04G030600 or GLYMA.12G016500 or GLYMA.11G108900 or GLYMA.05G224900 or GLYMA.02G040300 or GLYMA.06G088600 or GLYMA.04G086900 or GLYMA.08G280700 or GLYMA.01G005400 or GLYMA.07G126400 or GLYMA.08G199800 or GLYMA.08G031700 or GLYMA.15G020900 or GLYMA.20G195700 or GLYMA.13G353400 or GLYMA.07G014300 or GLYMA.01G024800 or GLYMA.18G145500 or GLYMA.07G269500 or GLYMA.10G194300

222. F16ALDOLASE-RXN (F16ALDOLASE_RXN_p)
   fructose 1,6-bisphosphate <=> D-glyceraldehyde 3-phosphate + dihydroxyacetone phosphate  (plastid)
   Genes: GLYMA.04G008300 or GLYMA.03G191500 or GLYMA.13G151800 or GLYMA.10G268500 or GLYMA.14G010900 or GLYMA.11G111100 or GLYMA.02G222400 or GLYMA.10G066700 or GLYMA.12G037400 or GLYMA.14G189400 or GLYMA.07G103000 or GLYMA.11G111400 or GLYMA.20G122500 or GLYMA.12G153000 or GLYMA.02G303000

223. QUINOLINATE-SYNTHA-RXN (QUINOLINATE_SYNTHA_RXN_p)
   dihydroxyacetone phosphate + alpha;-iminosuccinate => phosphate + 2 H2O + quinolinate  (plastid)
   Genes: GLYMA.17G125100 or GLYMA.05G042400

224. SEDOBISALDOL-RXN (SEDOBISALDOL_RXN_p)
   D-erythrose 4-phosphate + dihydroxyacetone phosphate => D-sedoheptulose-1,7-bisphosphate  (plastid)

225. SEDOHEPTULOSE-BISPHOSPHATASE-RXN (SEDOHEPTULOSE_BISPHOSPHATASE_RXN_p)
   H2O + D-sedoheptulose-1,7-bisphosphate => phosphate + D-sedoheptulose 7-phosphate  (plastid)
   Genes: GLYMA.11G227100 or GLYMA.18G030400 or GLYMA.11G226900

226. TRANSALDOL-RXN (TRANSALDOL_RXN_p)
   D-glyceraldehyde 3-phosphate + D-sedoheptulose 7-phosphate <=> D-erythrose 4-phosphate + beta;-D-fructofuranose 6-phosphate  (plastid)
   Genes: GLYMA.10G293500 or GLYMA.20G243500 or GLYMA.18G139200 or GLYMA.18G299100 or GLYMA.05G056400 or GLYMA.15G205300 or GLYMA.13G043400 or GLYMA.08G362900 or GLYMA.08G007300 or GLYMA.02G189100 or GLYMA.03G072600 or GLYMA.08G277700 or GLYMA.17G138600 or GLYMA.05G199800

227. glucose-6-phosphate isomerase (PGLUCISOM_RXN_p)
   beta;-D-glucose 6-phosphate <=> beta;-D-fructofuranose 6-phosphate  (plastid)
   Genes: GLYMA.06G093100 or GLYMA.02G212600 or GLYMA.04G092400 or GLYMA.14G180500 or GLYMA.06G094300

228. TRIOSEPISOMERIZATION-RXN (TRIOSEPISOMERIZATION_RXN_p)
   D-glyceraldehyde 3-phosphate <=> dihydroxyacetone phosphate  (plastid)
   Genes: GLYMA.03G185800 or GLYMA.13G146200 or GLYMA.15G038100 or GLYMA.10G059500 or GLYMA.13G336200 or GLYMA.19G186000

229. GAPOXNPHOSPHN-RXN (GAPOXNPHOSPHN_RXN_p)
   D-glyceraldehyde 3-phosphate + phosphate + NAD+ <=> H+ + 1,3-bisphospho-D-glycerate + NADH  (plastid)
   Genes: GLYMA.16G044900 or GLYMA.19G106800 or GLYMA.16G150200 or GLYMA.06G015900 or GLYMA.04G015900 or GLYMA.09G099700 or GLYMA.19G078300 or GLYMA.16G081400 or GLYMA.06G172600 or GLYMA.04G193400 or GLYMA.03G092700 or GLYMA.04G193500 or GLYMA.18G009700 or GLYMA.11G247600 or GLYMA.06G172700 or GLYMA.05G073100

230. F16BDEPHOS-RXN (F16BDEPHOS_RXN_p)
   H2O + fructose 1,6-bisphosphate => phosphate + beta;-D-fructofuranose 6-phosphate  (plastid)
   Genes: GLYMA.08G067500 or GLYMA.08G182300 or GLYMA.07G182300 or GLYMA.15G050100 or GLYMA.18G193600 or GLYMA.16G168000 or GLYMA.07G142700 or GLYMA.20G166400 or GLYMA.10G225400

231. FGAMSYN-RXN (FGAMSYN_RXN_p)
   H2O + ATP + L-glutamine + N2-formyl-N1-(5-phospho-beta;-D-ribosyl)glycinamide => H+ + phosphate + ADP + L-glutamate + 2-(formamido)-N1-(5-phospho-beta;-D-ribosyl)acetamidine  (plastid)
   Genes: GLYMA.11G221100 or GLYMA.18G036300

232. AIRS-RXN (AIRS_RXN_p)
   ATP + 2-(formamido)-N1-(5-phospho-beta;-D-ribosyl)acetamidine => H+ + phosphate + ADP + 5-amino-1-(5-phospho-beta;-D-ribosyl)imidazole  (plastid)
   Genes: GLYMA.08G001000 or GLYMA.05G192900

233. HISTIDPHOS-RXN (HISTIDPHOS_RXN_p)
   H2O + L-histidinol-phosphate => phosphate + histidinol  (plastid)
   Genes: GLYMA.04G009800 or GLYMA.06G009800

234. Histidinol dehydrogenase (HISTOLDEHYD_RXN_p)
   NAD+ + histidinol => H+ + NADH + histidinal  (plastid)
   Genes: GLYMA.20G022700 or GLYMA.15G131700 or GLYMA.08G081500 or GLYMA.09G025600

235. Histidinal dehydrogenase (HISTALDEHYD_RXN_p)
   NAD+ + H2O + histidinal => 2 H+ + NADH + L-Histidine  (plastid)
   Genes: GLYMA.20G022700 or GLYMA.15G131700 or GLYMA.08G081500 or GLYMA.09G025600

236. RXN-8001 (RXN_8001_p)
   2 NAD+ + H2O + histidinol => 3 H+ + 2 NADH + L-Histidine  (plastid)
   Genes: GLYMA.20G022700 or GLYMA.15G131700 or GLYMA.08G081500 or GLYMA.09G025600

237. RXN0-1461 (RXN0_1461_p)
   2 H+ + oxygen + CoproporphyrinogenIII => 2 CARBON-DIOXIDE_p + 2 H2O + protoporphyrinogen IX  (plastid)
   Genes: GLYMA.14G003200

238. PROTOPORGENOXI-RXN (PROTOPORGENOXI_RXN_p)
   3 oxygen + protoporphyrinogen IX => 3 hydrogen peroxide + protoporphyrin IX  (plastid)
   Genes: GLYMA.08G173600 or GLYMA.19G087600 or GLYMA.02G007200 or GLYMA.10G138600

239. RXN1F-20 (RXN1F_20_p)
   H2O + ATP + Mg+2_p + protoporphyrin IX => 3 H+ + phosphate + ADP + Mg-protoporphyrin  (plastid)
   Genes: GLYMA.13G171800 or GLYMA.19G139300 or GLYMA.11G016000 or GLYMA.13G232500 or GLYMA.01G226700 or GLYMA.03G137000 or GLYMA.15G080200 or GLYMA.10G097800 or GLYMA.01G122900 or GLYMA.07G204300 or GLYMA.20G073800

240. RXN-Mg-PROTOPORPHYRIN-METHYLESTER-SYN (RXN_Mg_PROTOPORPHYRIN_METHYLESTER_SYN_p)
   Mg-protoporphyrin + S-adenosyl-L-methionine => magnesium-protoporphyrin IX 13-monomethyl ester + S-adenosyl-L-homocysteine  (plastid)
   Genes: GLYMA.13G099200 or GLYMA.05G200500 or GLYMA.08G007900

241. magnesium-protoporphyrin-IX 13-monomethyl ester,NADPH:oxygen monooxygenase (RXN_5282_p)
   NADPH + H+ + oxygen + magnesium-protoporphyrin IX 13-monomethyl ester => NADP + H2O + 131-hydroxy-magnesium-protoporphyrin IX 13-monomethyl ester  (plastid)
   Genes: GLYMA.18G049400 or GLYMA.11G201500 or GLYMA.19G123800 or GLYMA.03G119500

242. 131-hydroxy-magnesium-protoporphyrin IX 13-monomethyl ester 13-dehydrogenase (RXN_5283_p)
   NADPH + H+ + oxygen + 131-hydroxy-magnesium-protoporphyrin IX 13-monomethyl ester => NADP + 2 H2O + 131-oxo-magnesium-protoporphyrin IX 13-monomethyl ester  (plastid)
   Genes: GLYMA.18G049400 or GLYMA.11G201500 or GLYMA.19G123800 or GLYMA.03G119500

243. 131-oxo-magnesium-protoporphyrin IX 13-monomethyl ester dehydrogenase (RXN_5284_p)
   NADPH + oxygen + 131-oxo-magnesium-protoporphyrin IX 13-monomethyl ester => NADP + 2 H2O + 2,4-divinyl protochlorophyllide a  (plastid)
   Genes: GLYMA.18G049400 or GLYMA.11G201500 or GLYMA.19G123800 or GLYMA.03G119500

244. RXN1F-72 (RXN1F_72_p)
   NADPH + H+ + 2,4-divinyl protochlorophyllide a => NADP + protochlorophyllide a  (plastid)

245. RXN1F-10 (RXN1F_10_p)
   NADPH + H+ + protochlorophyllide a => NADP + chlorophyllide a  (plastid)
   Genes: GLYMA.12G222200 or GLYMA.06G247100 or GLYMA.12G150400

246. chlorophyllide-a monooxygenase (RXN_7676_p)
   NADPH + 2 H+ + oxygen + chlorophyllide a => NADP + H2O + 71-hydroxychlorophyllide a  (plastid)
   Genes: GLYMA.15G215900 or GLYMA.04G249400 or GLYMA.06G113500 or GLYMA.13G078400 or GLYMA.14G150600

247. 71-hydroxychlorophyllide a monooxygenase (RXN_7677_p)
   NADPH + H+ + oxygen + 71-hydroxychlorophyllide a => NADP + 2 H2O + chlorophyllide b  (plastid)
   Genes: GLYMA.15G215900 or GLYMA.04G249400 or GLYMA.06G113500 or GLYMA.13G078400 or GLYMA.14G150600

248. MALATE-DEH-RXN (MALATE_DEH_RXN_p)
   NAD+ + (S)-malate <=> H+ + NADH + Oxaloacetate  (plastid)
   Genes: GLYMA.05G026300 or GLYMA.07G113600 or GLYMA.12G159300 or GLYMA.06G231500 or GLYMA.11G043900 or GLYMA.13G104800 or GLYMA.07G185400 or GLYMA.02G005500 or GLYMA.08G063800 or GLYMA.10G006500 or GLYMA.17G100600 or GLYMA.01G197700 or GLYMA.01G197700 or GLYMA.17G100600 or GLYMA.10G006500 or GLYMA.08G063800 or GLYMA.02G005500 or GLYMA.07G185400 or GLYMA.13G104800 or GLYMA.11G043900 or GLYMA.06G231500 or GLYMA.12G159300 or GLYMA.07G113600 or GLYMA.05G026300

249. MALATE-DEHYDROGENASE-NADP+-RXN (MALATE_DEHYDROGENASE_NADP_RXN_p)
   NADPH + H+ + Oxaloacetate => NADP + (S)-malate  (plastid)
   Genes: GLYMA.20G192200 or GLYMA.10G197700

250. MALIC-NADP-RXN (MALIC_NADP_RXN_p)
   NADP + (S)-malate => NADPH + CARBON-DIOXIDE_p + Pyruvate  (plastid)
   Genes: GLYMA.18G124100 or GLYMA.05G227400 or GLYMA.01G008500 or GLYMA.08G201200 or GLYMA.08G034300 or GLYMA.16G077800 or GLYMA.04G086300 or GLYMA.13G354900 or GLYMA.06G087800 or GLYMA.15G204400 or GLYMA.07G015700 or GLYMA.18G261800 or GLYMA.15G241700 or GLYMA.15G019300

251. OXALODECARB-RXN (OXALODECARB_RXN_p)
   H+ + Oxaloacetate => CARBON-DIOXIDE_p + Pyruvate  (plastid)
   Genes: GLYMA.15G063400 or GLYMA.18G242200 or GLYMA.09G250300 or GLYMA.13G250900

252. ACETYLORNDEACET-RXN (ACETYLORNDEACET_RXN_p)
   H2O + N-acetyl-L-ornithine => Acetate + L-ornithine  (plastid)
   Genes: GLYMA.01G198600 or GLYMA.11G043300

253. ACETYL-COA-CARBOXYLTRANSFER-RXN (ACETYL_COA_CARBOXYLTRANSFER_RXN_p)
   acetyl-CoA + ATP + hydrogen carbonate => H+ + phosphate + ADP + malonyl-CoA  (plastid)
   Genes: GLYMA.04G104900 or GLYMA.06G263800 or GLYMA.10G109600 or GLYMA.07G137400 or GLYMA.06G105900 or GLYMA.05G221100 or GLYMA.18G196000 or GLYMA.08G027600 or GLYMA.18G195700 or GLYMA.13G057400 or GLYMA.15G248500 or GLYMA.18G195900 or GLYMA.19G028800 or GLYMA.18G265300 or GLYMA.18G243500 or GLYMA.11G233700 or GLYMA.15G010300 or GLYMA.18G023300 or GLYMA.13G363500 or GLYMA.09G248900

254. CYSPH-RXN (CYSPH_RXN_p)
   L-Cysteine + O-phospho-L-homoserine => phosphate + L-cystathionine  (plastid)
   Genes: GLYMA.05G113800 or GLYMA.09G235400 or GLYMA.18G261600

255. GLYRIBONUCSYN-RXN (GLYRIBONUCSYN_RXN_p)
   ATP + Glycine + 5-phospho-beta;-D-ribosylamine => H+ + phosphate + ADP + N1-(5-phospho-beta;-D-ribosyl)glycinamide  (plastid)
   Genes: GLYMA.10G156900

256. GART-RXN (GART_RXN_p)
   10-FORMYL-THF_p + N1-(5-phospho-beta;-D-ribosyl)glycinamide => H+ + Tetrahydrofolate + N2-formyl-N1-(5-phospho-beta;-D-ribosyl)glycinamide  (plastid)
   Genes: GLYMA.16G037200 or GLYMA.19G115900

257. 1.2.1.65-RXN (1_2_1_65_RXN_c)
   NAD + H2O + salicylaldehyde => 2 H+ + NADH + salicylate  (cytosol)

258. RXN-11658 (RXN_11658_c)
   salicylate + UDP-alpha;-D-glucose => H+ + UDP + salicylate 2-O-beta;-D-glucoside  (cytosol)
   Genes: GLYMA.13G061400 or GLYMA.08G125600 or GLYMA.07G254900 or GLYMA.02G105100 or GLYMA.02G104900 or GLYMA.02G104700 or GLYMA.02G105300 or GLYMA.11G000500 or GLYMA.02G104800 or GLYMA.02G310200

259. RXN-11659 (RXN_11659_c)
   salicylate + UDP-alpha;-D-glucose => UDP + salicylate beta;-D-glucose ester  (cytosol)
   Genes: GLYMA.13G061400 or GLYMA.08G125600 or GLYMA.07G254900 or GLYMA.02G105100 or GLYMA.02G104900 or GLYMA.02G104700 or GLYMA.02G105300 or GLYMA.11G000500 or GLYMA.02G104800 or GLYMA.02G310200

260. RXN-6723 (RXN_6723_c)
   salicylate + S-adenosyl-L-methionine => S-adenosyl-L-homocysteine + 1-O-methylsalicylate  (cytosol)
   Genes: GLYMA.16G134500 or GLYMA.16G134000 or GLYMA.16G134400 or GLYMA.09G254100 or GLYMA.02G053900 or GLYMA.02G054200 or GLYMA.16G134600 or GLYMA.18G238800 or GLYMA.16G134700 or GLYMA.01G171600 or GLYMA.16G134100 or GLYMA.06G010700

261. ADENOSYLHOMOCYSTEINASE-RXN (ADENOSYLHOMOCYSTEINASE_RXN_c)
   H2O + S-adenosyl-L-homocysteine => adenosine + HOMO-CYS_c  (cytosol)
   Genes: GLYMA.05G152000 or GLYMA.11G254700 or GLYMA.20G047200 or GLYMA.08G108800

262. ADENODEAMIN-RXN (ADENODEAMIN_RXN_c)
   H+ + H2O + adenosine => ammonium + inosine  (cytosol)
   Genes: GLYMA.15G106200 or GLYMA.13G206500 or GLYMA.17G015300 or GLYMA.07G258900

263. inosine phosphorylase (INOPHOSPHOR_RXN_c)
   phosphate + inosine => alpha;-D-ribose-1-phosphate + hypoxanthine  (cytosol)

264. RXN-7682 (RXN_7682_c)
   NAD + H2O + hypoxanthine => H+ + NADH + xanthine  (cytosol)
   Genes: GLYMA.15G034000 or GLYMA.13G340300

265. RXN0-901 (RXN0_901_c)
   NAD + H2O + xanthine => H+ + NADH + Urate  (cytosol)
   Genes: GLYMA.15G034000 or GLYMA.13G340300 or GLYMA.09G097400

266. RXN-11186 (RXN_11186_c)
   H+ + NADH + oxygen + Urate => NAD + H2O + 5-hydroxyisourate  (cytosol)
   Genes: GLYMA.20G105500

267. INOSINE-NUCLEOSIDASE-RXN (INOSINE_NUCLEOSIDASE_RXN_c)
   H2O + inosine => D-ribofuranose + hypoxanthine  (cytosol)
   Genes: GLYMA.20G000200 or GLYMA.03G193800 or GLYMA.19G193700 or GLYMA.09G285900 or GLYMA.09G138800 or GLYMA.04G126900 or GLYMA.17G021400 or GLYMA.13G213000 or GLYMA.07G253000 or GLYMA.13G212900

268. RXN-14882 (RXN_14882_c)
   aldehydo-D-ribose <=> D-ribofuranose  (cytosol)

269. ADENOSINE-KINASE-RXN (ADENOSINE_KINASE_RXN_c)
   ATP + adenosine => H+ + ADP + AMP  (cytosol)
   Genes: GLYMA.08G280800 or GLYMA.U029400 or GLYMA.10G058000 or GLYMA.03G181900 or GLYMA.19G182400 or GLYMA.13G144800

270. ADENOSINE-NUCLEOSIDASE-RXN (ADENOSINE_NUCLEOSIDASE_RXN_c)
   H2O + adenosine => D-ribofuranose + adenine  (cytosol)
   Genes: GLYMA.03G193800 or GLYMA.19G193700 or GLYMA.09G138800 or GLYMA.04G126900 or GLYMA.17G021400 or GLYMA.13G213000 or GLYMA.07G253000 or GLYMA.13G212900

271. ADENPRIBOSYLTRAN-RXN (ADENPRIBOSYLTRAN_RXN_c)
   adenine + 5-phospho-alpha;-D-ribose 1-diphosphate => diphosphate + AMP  (cytosol)
   Genes: GLYMA.06G045500 or GLYMA.05G056500 or GLYMA.04G045000 or GLYMA.11G031200 or GLYMA.17G212100 or GLYMA.17G138800 or GLYMA.06G067200 or GLYMA.14G115700 or GLYMA.14G108000 or GLYMA.01G210800 or GLYMA.04G065800 or GLYMA.14G109700 or GLYMA.09G127800 or GLYMA.14G135200

272. adenosine phosphorylase (ADENPHOSPHOR_RXN_c)
   phosphate + adenosine => adenine + alpha;-D-ribose-1-phosphate  (cytosol)

273. HOMOCYSMET-RXN (HOMOCYSMET_RXN_c)
   HOMO-CYS_c + N5-methyl--tetrahydropteroyl tri-L-glutamate => L-Methionine + tetrahydropteroyl tri-L-glutamate  (cytosol)
   Genes: GLYMA.19G114500 or GLYMA.17G188100 or GLYMA.17G183900 or GLYMA.20G055900 or GLYMA.17G184900 or GLYMA.16G038300 or GLYMA.13G028400 or GLYMA.17G188000 or GLYMA.04G149000 or GLYMA.17G178900 or GLYMA.05G090100

274. METHIONINE--TRNA-LIGASE-RXN (METHIONINE__TRNA_LIGASE_RXN_c)
   H+ + ATP + L-Methionine + MET-tRNAs_c => diphosphate + AMP + L-methionyl-tRNAmet  (cytosol)
   Genes: GLYMA.06G142400 or GLYMA.04G222900 or GLYMA.12G018400 or GLYMA.20G099600 or GLYMA.13G000200 or GLYMA.10G289600 or GLYMA.12G018300

275. pMET_biomass
   L-methionyl-tRNAmet + Protein-polymerisation-cost_c + Protein-processing-cost_c + Protein-tranlocation-cost_c => MET-tRNAs_c  (cytosol)

276. METHIONINE-GAMMA-LYASE-RXN (METHIONINE_GAMMA_LYASE_RXN_c)
   H2O + L-Methionine => 2-oxobutanoate + ammonium + methanethiol  (cytosol)
   Genes: GLYMA.10G172700 or GLYMA.02G087900 or GLYMA.13G001200 or GLYMA.12G147900 or GLYMA.06G253600

277. METHIONINE-S-METHYLTRANSFERASE-RXN (METHIONINE_S_METHYLTRANSFERASE_RXN_c)
   S-adenosyl-L-methionine + L-Methionine => S-adenosyl-L-homocysteine + S-methyl-L-methionine  (cytosol)
   Genes: GLYMA.12G000300 or GLYMA.08G035500 or GLYMA.16G000200 or GLYMA.12G163700

278. ADENOSYLHOMOCYSTEINE-NUCLEOSIDASE-RXN (ADENOSYLHOMOCYSTEINE_NUCLEOSIDASE_RXN_c)
   H2O + S-adenosyl-L-homocysteine => adenine + S-ribosyl-L-homocysteine  (cytosol)
   Genes: GLYMA.06G084200 or GLYMA.07G083700 or GLYMA.07G083900 or GLYMA.04G082600

279. S-ADENOSYLHOMOCYSTEINE-DEAMINASE-RXN (S_ADENOSYLHOMOCYSTEINE_DEAMINASE_RXN_c)
   H2O + S-adenosyl-L-homocysteine => ammonium + S-Inosyl-L-homocysteine  (cytosol)
   Genes: GLYMA.20G249400

280. MMUM-RXN (MMUM_RXN_c)
   HOMO-CYS_c + S-methyl-L-methionine => H+ + 2 L-Methionine  (cytosol)
   Genes: GLYMA.20G148900 or GLYMA.08G261200 or GLYMA.19G158800

281. RXN-10431 (RXN_10431_c)
   indole-3-acetate + ATP + L-Methionine => H+ + diphosphate + AMP + indole-3-acetyl-methionine  (cytosol)
   Genes: GLYMA.02G154600 or GLYMA.17G165500 or GLYMA.10G019700 or GLYMA.05G101300 or GLYMA.17G165300 or GLYMA.02G125600 or GLYMA.11G051600 or GLYMA.01G190600 or GLYMA.12G103500 or GLYMA.06G301000 or GLYMA.06G260800 or GLYMA.13G304000 or GLYMA.12G197800 or GLYMA.12G141000 or GLYMA.13G284600 or GLYMA.12G216700

282. RXN-14301 (RXN_14301_c)
   L-Methionine => H+ + methanethiol + (2Z)-2-aminobut-2-enoate  (cytosol)
   Genes: GLYMA.10G172700 or GLYMA.02G087900 or GLYMA.13G001200 or GLYMA.12G147900 or GLYMA.06G253600

283. RXN-15121 (RXN_15121_c)
   (2Z)-2-aminobut-2-enoate => 2-iminobutanoate  (cytosol)

284. RXN-15123 (RXN_15123_c)
   H+ + H2O + 2-iminobutanoate => 2-oxobutanoate + ammonium  (cytosol)

285. RXN-14685 (RXN_14685_c)
   L-Methionine + indole-3-pyruvate => CPD-479_c + L-Tryptophan  (cytosol)
   Genes: GLYMA.15G012300 or GLYMA.13G361500

286. RXN-15650 (RXN_15650_c)
   L-Methionine + 2-oxoglutaramate <=> L-glutamine + CPD-479_c  (cytosol)
   Genes: GLYMA.06G110900 or GLYMA.04G251800 or GLYMA.02G014800 or GLYMA.06G111000 or GLYMA.10G015400

287. 6.3.5.6-RXN (6_3_5_6_RXN_c)
   H2O + ATP + L-aspartyl-tRNAasn + L-glutamine => H+ + L-glutamate + phosphate + ADP + L-asparaginyl-tRNAasn  (cytosol)
   Genes: GLYMA.05G199000 or GLYMA.08G106000 or GLYMA.05G149500 or GLYMA.08G006300 or GLYMA.20G042500 or GLYMA.10G214200 or GLYMA.20G177400 or GLYMA.08G106200 or GLYMA.05G240000 or GLYMA.08G047100

288. L-asparaginyl-tRNAasn hydrolase (RXN_12460_c)
   H2O + L-asparaginyl-tRNAasn => 2 H+ + L-Asparagine + ASN-tRNAs_c  (cytosol)

289. ASPARAGHYD-RXN (ASPARAGHYD_RXN_c)
   H2O + L-Asparagine => L-aspartate + ammonium  (cytosol)
   Genes: GLYMA.11G180900 or GLYMA.12G092300 or GLYMA.04G042100 or GLYMA.17G238200 or GLYMA.06G043000 or GLYMA.14G086300 or GLYMA.03G096900

290. ARGSUCCINSYN-RXN (ARGSUCCINSYN_RXN_c)
   ATP + L-aspartate + L-citrulline => H+ + diphosphate + AMP + L-arginino-succinate  (cytosol)
   Genes: GLYMA.05G046900 or GLYMA.17G128600 or GLYMA.05G046700 or GLYMA.05G236000 or GLYMA.08G043400 or GLYMA.06G171600

291. ARGSUCCINLYA-RXN (ARGSUCCINLYA_RXN_c)
   L-arginino-succinate => L-arginine + fumarate  (cytosol)
   Genes: GLYMA.04G094600 or GLYMA.06G096700

292. ARGDECARBOX-RXN (ARGDECARBOX_RXN_c)
   H+ + L-arginine => CO2 + agmatine  (cytosol)
   Genes: GLYMA.04G007700 or GLYMA.06G007500 or GLYMA.12G049000

293. AGMATIN-RXN (AGMATIN_RXN_c)
   H2O + agmatine => urea + putrescine  (cytosol)

294. PUTRESCINE-OXIDASE-RXN (PUTRESCINE_OXIDASE_RXN_c)
   oxygen + H2O + putrescine => hydrogen peroxide + ammonium + 4-aminobutanal  (cytosol)
   Genes: GLYMA.17G019300 or GLYMA.20G145200 or GLYMA.20G145300

295. AMINOBUTDEHYDROG-RXN (AMINOBUTDEHYDROG_RXN_c)
   NAD + H2O + 4-aminobutanal => 2 H+ + NADH + 4-AMINO-BUTYRATE_c  (cytosol)
   Genes: GLYMA.11G174600 or GLYMA.06G186300 or GLYMA.05G033500

296. RXN-6423 (RXN_6423_c)
   4-aminobutanal <=> H2O + 1-pyrroline  (cytosol)

297. SPERMIDINESYN-RXN (SPERMIDINESYN_RXN_c)
   putrescine + S-adenosyl 3-(methylthio)propylamine => H+ + spermidine + S-methyl-5'-thioadenosine  (cytosol)
   Genes: GLYMA.17G085800 or GLYMA.17G207500 or GLYMA.08G288100 or GLYMA.17G225500 or GLYMA.05G034900 or GLYMA.06G184100 or GLYMA.18G137100 or GLYMA.04G180500 or GLYMA.02G033900 or GLYMA.17G091100 or GLYMA.05G036300 or GLYMA.17G092400 or GLYMA.06G126700 or GLYMA.01G031700 or GLYMA.04G237300 or GLYMA.14G099200

298. METHYLTHIOADENOSINE-NUCLEOSIDASE-RXN (METHYLTHIOADENOSINE_NUCLEOSIDASE_RXN_c)
   H2O + S-methyl-5'-thioadenosine => S-methyl-5-thio-D-ribose + adenine  (cytosol)
   Genes: GLYMA.06G084200 or GLYMA.07G083700 or GLYMA.07G083900 or GLYMA.04G082600 or GLYMA.04G006000 or GLYMA.04G005900 or GLYMA.06G005600 or GLYMA.06G005700

299. 5-METHYLTHIORIBOSE-KINASE-RXN (5_METHYLTHIORIBOSE_KINASE_RXN_c)
   ATP + S-methyl-5-thio-D-ribose => H+ + ADP + S-methyl-5-thio-alpha;-D-ribose 1-phosphate  (cytosol)
   Genes: GLYMA.10G261300 or GLYMA.20G129700 or GLYMA.01G244200

300. 5.3.1.23-RXN (5_3_1_23_RXN_c)
   S-methyl-5-thio-alpha;-D-ribose 1-phosphate => 5-methylthioribulose 1-phosphate  (cytosol)
   Genes: GLYMA.15G178600 or GLYMA.09G070700

301. R145-RXN (R145_RXN_c)
   5-methylthioribulose 1-phosphate => H2O + 5-(methylthio)-2,3-dioxopentyl 1-phosphate  (cytosol)
   Genes: GLYMA.13G276000 or GLYMA.06G240100 or GLYMA.12G225300 or GLYMA.12G153200 or GLYMA.02G024900

302. 3.1.3.77-RXN (3_1_3_77_RXN_c)
   H2O + 5-(methylthio)-2,3-dioxopentyl 1-phosphate => H+ + phosphate + 1,2-dihydroxy-5-(methylthio)pent-1-en-3-one  (cytosol)
   Genes: GLYMA.12G153200 or GLYMA.06G240100 or GLYMA.12G225300 or GLYMA.13G276000

303. R146-RXN (R146_RXN_c)
   oxygen + 1,2-dihydroxy-5-(methylthio)pent-1-en-3-one => H+ + Formate + carbon monoxide + 3-(methylthio)propanoate  (cytosol)
   Genes: GLYMA.20G150200 or GLYMA.10G244100

304. R147-RXN (R147_RXN_c)
   oxygen + 1,2-dihydroxy-5-(methylthio)pent-1-en-3-one => H+ + Formate + CPD-479_c  (cytosol)
   Genes: GLYMA.20G150100 or GLYMA.07G116400 or GLYMA.10G244300 or GLYMA.20G150200 or GLYMA.10G244100

305. R82-RXN (R82_RXN_c)
   5-(methylthio)-2,3-dioxopentyl 1-phosphate => H+ + 2-hydroxy-5-(methylthio)-3-oxopent-1-enyl 1-phosphate  (cytosol)
   Genes: GLYMA.12G153200 or GLYMA.06G240100 or GLYMA.12G225300 or GLYMA.13G276000

306. R83-RXN (R83_RXN_c)
   H2O + 2-hydroxy-5-(methylthio)-3-oxopent-1-enyl 1-phosphate => phosphate + 1,2-dihydroxy-5-(methylthio)pent-1-en-3-one  (cytosol)
   Genes: GLYMA.12G153200 or GLYMA.06G240100 or GLYMA.12G225300 or GLYMA.13G276000

307. RXN-10035 (RXN_10035_c)
   H+ + H2O + S-methyl-5'-thioadenosine => ammonium + S-methyl-5'-thioinosine  (cytosol)
   Genes: GLYMA.20G249400

308. RXN-10747 (RXN_10747_c)
   oxygen + H2O + spermidine => hydrogen peroxide + 4-aminobutanal + propane-1,3-diamine  (cytosol)

309. RXN-6381 (RXN_6381_c)
   oxygen + H2O + propane-1,3-diamine => hydrogen peroxide + 3-aminopropanal + ammonium  (cytosol)

310. RXN-6382 (RXN_6382_NADP_c)
   NADP+ + H2O + 3-aminopropanal => 2 H+ + NADPH + beta;-alanine  (cytosol)